# De Novo Triacylglycerol Biosynthesis TG(14:1(9Z)/16:0/22:2(13Z,16Z)) (SMP0064411, PW065421)

Organism: Mus musculus
Category: Metabolic

## Summary
A triglyceride (TG, triacylglycerol, TAG, or triacylglyceride) is an ester derived from glycerol and three fatty acids. Triglycerides are the main constituents of body fat in humans and other animals, as well as vegetable fat. They are also present in the blood to enable the bidirectional transference of adipose fat and blood glucose from the liver, and are a major component of human skin oils (Wikipedia). De novo biosynthesis of triglycerides is also known as the phosphatidic acid pathway, and it is mainly associated with the liver and adipose tissue. All membrane-localized enzymes are coloured dark green in the image. First, dihydroxyacetone phosphate (or glycerone phosphate) from glycolysis is used by the cytosolic enzyme glycerol-3-phosphate dehydrogenase [NAD(+)] to synthesize sn-glycerol 3-phosphate. Second, the mitochondrial outer membrane enzyme glycerol-3-phosphate acyltransferase esterifies an acyl-group to the sn-1 position of sn-glycerol 3-phosphate to form 1-acyl-sn-glycerol 3-phosphate (lysophosphatidic acid or LPA). The next three steps are localized to the endoplasmic reticulum membrane. The enzyme 1-acyl-sn-glycerol-3-phosphate acyltransferase converts LPA into phosphatidic acid (1,2-diacyl-sn-glycerol 3-phosphate) by esterifying an acyl-group to the sn-2 position of the glycerol backbone. Next, magnesium-dependent phosphatidate phosphatase catalyzes the conversion of phosphatidic acid into diacylglycerol. Last, the enzyme diacylglycerol O-acyltransferase synthesizes triacylglycerol from diacylglycerol and a fatty acyl-CoA.

## Reactions and transport
1. NADH + Dihydroxyacetone phosphate + Hydrogen Ion => NAD + Glycerol 3-phosphate; catalyst: Glycerol-3-phosphate dehydrogenase [NAD(+)], cytoplasmic (Gpd1)
2. Myristoleoyl-CoA + Glycerol 3-phosphate => Coenzyme A + LPA(14:1(9Z)/0:0); catalyst: Glycerol-3-phosphate acyltransferase 1, mitochondrial (Gpam)
3. Transport: LPA(14:1(9Z)/0:0) [Mitochondrial Outer Membrane] => LPA(14:1(9Z)/0:0) [Endoplasmic Reticulum Membrane]
4. Palmityl-CoA + LPA(14:1(9Z)/0:0) => Coenzyme A + PA(14:1(9Z)/16:0); catalyst: 1-acyl-sn-glycerol-3-phosphate acyltransferase beta (Agpat2)
5. Water + PA(14:1(9Z)/16:0) => Phosphate + DG(14:1(9Z)/16:0/0:0); catalyst: Phosphatidate phosphatase LPIN1 (Lpin1)
6. Docosadienoyl-CoA + DG(14:1(9Z)/16:0/0:0) => Coenzyme A + TG(14:1(9Z)/16:0/22:2(13Z,16Z)); catalyst: Diacylglycerol O-acyltransferase 1 (Dgat1)

## Linked pathways
Glycolysis via Dihydroxyacetone phosphate

## Proteins
Diacylglycerol O-acyltransferase 1 (Dgat1, Q9Z2A7); Glycerol-3-phosphate acyltransferase 1, mitochondrial (Gpam, Q61586); Phosphatidate phosphatase LPIN1 (Lpin1, Q91ZP3); 1-acyl-sn-glycerol-3-phosphate acyltransferase beta (Agpat2, Q8K3K7); Glycerol-3-phosphate dehydrogenase [NAD(+)], cytoplasmic (Gpd1, P13707)

## Metabolites
Coenzyme A; DG(14:1(9Z)/16:0/0:0); Dihydroxyacetone phosphate; Docosadienoyl-CoA; Glycerol 3-phosphate; Hydrogen Ion; LPA(14:1(9Z)/0:0); Myristoleoyl-CoA; NAD; NADH; PA(14:1(9Z)/16:0); Palmityl-CoA; Phosphate; TG(14:1(9Z)/16:0/22:2(13Z,16Z)); Water